Phenylalanine metabolism in Bacteroides fragilis YCH46
Subsystem of AGORA 1.03 Bacteroides fragilis YCH46, a genome-scale metabolic model of Bacteroides fragilis YCH46. It holds 13 reactions and 10 genes.

reaction | equation | compartment | EC | gene rule | PMID
3-deoxy-D-arabino-heptulosonate 7-phosphate synthetase | D-Erythrose 4-phosphate + H2O + Phosphoenolpyruvate → 2-Dehydro-3-deoxy-D-arabino-heptonate 7-phosphate + phosphate | cytosol | 2.5.1.54 | 6666666.58861.peg.4078 | -
3-dehydroquinate synthase | 2-Dehydro-3-deoxy-D-arabino-heptonate 7-phosphate → 3-Dehydroquinate + phosphate | cytosol | 4.2.3.4 | 6666666.58861.peg.801 | -
3-dehydroquinate dehydratase, irreversible | 3-Dehydroquinate → 3-Dehydroshikimate + H2O | cytosol | 4.2.1.10 | 6666666.58861.peg.4628 | -
shikimate dehydrogenase | 3-Dehydroshikimate + H+ + NADPH ⇌ NADP+ + Shikimate | cytosol | 1.1.1.25, 1.1.1.282 | 6666666.58861.peg.973 | -
shikimate kinase | ATP + Shikimate → ADP + H+ + Shikimate 5-phosphate | cytosol | 2.7.1.71 | 295405.11.peg.265 | -
3-phosphoshikimate 1-carboxyvinyltransferase | Phosphoenolpyruvate + Shikimate 5-phosphate ⇌ 5-O-(1-Carboxyvinyl)-3-phosphoshikimate + phosphate | cytosol | 2.5.1.19 | 295405.11.peg.749 | -
chorismate synthase | 5-O-(1-Carboxyvinyl)-3-phosphoshikimate → chorismate + phosphate | cytosol | 4.2.3.5 | 6666666.58861.peg.3916 | -
chorismate mutase | chorismate → Prephenate | cytosol | 5.4.99.5 | 6666666.58861.peg.4078 | -
L-arogenate:2-oxoglutarate aminotransferase | L-Arogenate + Oxaloacetate ⇌ L-aspartate(1-) + Prephenate | cytosol | - | 295405.11.peg.3787 | -
prephenate dehydratase | H+ + Prephenate → CO2 + H2O + keto-phenylpyruvate | cytosol | 4.2.1.51, 4.2.1.91 | 295405.11.peg.3786 | -
indolepyruvate ferredoxin oxidoreductase (phenylpyvurate) | CoA + Oxidized ferredoxin + H+ + keto-phenylpyruvate ⇌ CO2 + Reduced ferredoxin + phenylacetyl-CoA(4-) | cytosol | - | - | -
phenylacetate-CoA ligase | ATP + CoA + phenylacetate ⇌ AMP + phenylacetyl-CoA(4-) + Diphosphate | cytosol | - | - | -
Phenylalanine Transaminase | 2-Oxoglutarate + L-phenylalanine ⇌ L-glutamate(1-) + keto-phenylpyruvate | cytosol | 2.6.1.1, 2.6.1.5, 2.6.1.57 | 295405.11.peg.3055 | -

Genes: 6666666.58861.peg.4078, 6666666.58861.peg.3916, 6666666.58861.peg.801, 6666666.58861.peg.4628, 295405.11.peg.3787, 295405.11.peg.3055, 295405.11.peg.3786, 295405.11.peg.749, 6666666.58861.peg.973, 295405.11.peg.265